Pathway: Degradation of flavonoids - Xylella fastidiosa subsp. fastidiosa GB514
KEGG pathway xff00946
Organism: Xylella fastidiosa subsp. fastidiosa GB514 (Prokaryotes > Bacteria > other Gammaproteobacteria > Xylella)
Genes are placed on KEGG's reference pathway by orthology. The organism may not use every step.
Class: Metabolism > Biosynthesis of other secondary metabolites

Flavonoids are polyphenolic compounds with the C6-C3-C6 skeleton structure. Natural flavonoids, including their O-glycoside and C-glycoside forms, are synthesized as plant secondary metabolites and thus ubiquitously found in foods of plant origin. Because of the potential health benefits of dietary flavonoids, there has been much interest in characterizing the involvement of gut microbiome and identifying key metabolites and their interactions. For example, equol metabolized from soy products is known to have estrogenic activity.

Reactions:
* Daidzin => Daidzein. Daidzin + H2O <=> Daidzein + beta-D-Glucose (R13051, EC 3.2.1.21). Catalysed by beta-glucosidase: XFLM_02470.
* Genistin => Genistein. Genistin + H2O <=> Genistein + beta-D-Glucose (R13052, EC 3.2.1.21). Catalysed by beta-glucosidase: XFLM_02470.
* Isoquercitrin => Quercetin. Isoquercitrin + H2O <=> Quercetin + beta-D-Glucose (R13065, EC 3.2.1.21). Catalysed by beta-glucosidase: XFLM_02470.
* Naringenin 7-O-beta-D-glucoside => Naringenin. Naringenin 7-O-beta-D-glucoside + H2O <=> Naringenin + beta-D-Glucose (R13081, EC 3.2.1.21). Catalysed by beta-glucosidase: XFLM_02470.
